One subsystem of AGORA2 Enterococcus faecalis T2, a genome-scale metabolic model of Enterococcus faecalis T2, version 2.01: 7 reactions and 6 genes.

1. UDP-apiose:apigenin 7-O-beta-D-glucoside 2-O-beta-D-apiofuranosyltransferase
   Apigenin 7-O-beta-D-glucoside + UDP-apiose <=> Apigenin 7-O-[beta-D-apiosyl-(1->2)-beta-D-glucoside] + proton + UDP  (cytosol)
   Genes: EFBG_RS11270

2. ATP:L-arabinose 1-phosphotransferase
   L-arabinose + ATP <=> ADP + beta-L-Arabinose 1-phosphate  (cytosol)
   Genes: WP_002404653.1 or EFBG_RS08980

3. Digalacturonate hydrolase
   Digalacturonate + Water <=> 2 D-Galacturonate  (cytosol)
   Genes: EFBG_RS21340 or EFBG_RS13160

4. Beta-2-1 fructan degradation, extracellular, EC 3.2.1.65
   2 Water + Kestose (2 fru, 1 glc inulin-type fructo-oligosaccharide) => 2 D-Fructose + D-glucose  (extracellular space)

5. Beta-2-1 fructan degradation, extracellular, EC 3.2.1.65
   4 Water + Kestopentaose (4 fru, 1 glc inulin-type fructo-oligosaccharide) => 4 D-Fructose + D-glucose  (extracellular space)

6. Beta-2-1 fructan degradation, extracellular, EC 3.2.1.65
   3 Water + Kestotetraose (3 fru, 1 glc inulin-type fructo-oligosaccharide) => 3 D-Fructose + D-glucose  (extracellular space)

7. sucrose hydrolyzing enzyme, EC 3.2.1.26
   Water + Sucrose => D-Fructose + D-glucose  (cytosol)
   Genes: WP_002394489.1

Genes: EFBG_RS11270, WP_002404653.1, EFBG_RS08980, EFBG_RS21340, EFBG_RS13160, WP_002394489.1

Subsystem: Plant polysaccharide degradation